One subsystem of 487215.4 (emmamglass/Bacterial_Pathogens_GENRE_Database), a genome-scale metabolic model of Streptococcus pyogenes Alab49: 8 reactions and 3 genes.
The model file names no subsystems; reactions are grouped by the subsystem or pathway that their identifiers have in BiGG, VMH, KEGG or MetaCyc, so a group may be only a fragment of its pathway.
Gene identifiers with a prefix, such as amyb:BKN51_26440, appear to be sequence matches in KEGG and can belong to other species.

1. limonene,NADPH:oxygen oxidoreductase, EC 1.14.13.107
   (+)-Limonene + NADPH + O2 + H+ → Limonene oxide + H2O + NADP  (cytosol)
   Genes: amyb:BKN51_26440

2. (S)-limonene,NADH:oxygen oxidoreductase, EC 1.14.13.107
   Limonene + NADH + O2 + H+ → (4S)-Limonene-1,2-epoxide + H2O + NAD  (cytosol)
   Genes: amyb:BKN51_26440

3. Limonene 1,2-Monooxygenase, EC 1.14.13.107
   NADH + O2 + H+ + (+)-Limonene → H2O + NAD + Limonene oxide  (cytosol)
   Genes: amyb:BKN51_26440

4. (S)-limonene,NADPH:oxygen oxidoreductase, EC 1.14.13.107
   NADPH + O2 + H+ + Limonene → H2O + NADP + (4S)-Limonene-1,2-epoxide  (cytosol)
   Genes: amyb:BKN51_26440

5. 4-isopropenyl-7-methyloxepan-2-one lactonohydrolase, EC 3.1.1.83
   (4S,7R)-4-Isopropenyl-7-methyl-2-oxo-oxepanone + H2O → (3S)-6-Hydroxy-3-isopropenyl-heptanoate + H+  (cytosol)
   Genes: sequ:Q426_07040 or spz:M5005_Spy1069

6. Monoterpene Epsilon-Lactone Hydrolase, EC 3.1.1.83
   (3S,6S)-6-Isopropenyl-3-methyl-2-oxo-oxepanone → (5S)-6-Hydroxy-5-isopropenyl-2-methylhexanoate  (cytosol)
   Genes: sequ:Q426_07040 or spz:M5005_Spy1069

7. Monoterpene Epsilon-Lactone Hydrolase, EC 3.1.1.83
   (4R,7R)-4-Isopropenyl-7-methyl-2-oxo-oxepanone → (3R)-6-Hydroxy-3-isopropenyl-heptanoate  (cytosol)
   Genes: sequ:Q426_07040 or spz:M5005_Spy1069

8. Isopropenylmethyloxepan-2-One Lactonohydrolase, EC 3.1.1.83
   (3S,6R)-6-Isopropenyl-3-methyl-2-oxo-oxepanone → (5R)-6-Hydroxy-5-isopropenyl-2-methylhexanoate  (cytosol)
   Genes: sequ:Q426_07040 or spz:M5005_Spy1069

Genes: amyb:BKN51_26440, sequ:Q426_07040, spz:M5005_Spy1069

Subsystem: Limonene and pinene degradation